# Cardiolipin Biosynthesis CL(a-13:0/a-17:0/a-21:0/i-18:0) (SMP0044373, PW045277)

Organism: Homo sapiens
Category: Disease

## Reactions and transport
1. NADH + Dihydroxyacetone phosphate + Hydrogen Ion => NAD + Glycerol 3-phosphate; catalyst: Glycerol-3-phosphate dehydrogenase [NAD(+)], cytoplasmic (GPD1)
2. Anteisotridecanoyl-CoA + Glycerol 3-phosphate => Coenzyme A + LPA(a-13:0/0:0); catalyst: Glycerol-3-phosphate acyltransferase 1, mitochondrial (GPAM)
3. Anteisoheptadecanoyl-CoA + LPA(a-13:0/0:0) => Coenzyme A + PA(a-13:0/a-17:0); catalyst: 1-acyl-sn-glycerol-3-phosphate acyltransferase epsilon (AGPAT5)
4. Cytidine triphosphate + PA(a-13:0/a-17:0) => CDP-DG(a-13:0/a-17:0) + Pyrophosphate; catalyst: Phosphatidate cytidylyltransferase 2 (CDS2); EC 2.7.7.41
5. CDP-DG(a-13:0/a-17:0) + Glycerol 3-phosphate => Cytidine monophosphate + PGP(a-13:0/a-17:0); catalyst: CDP-diacylglycerol--glycerol-3-phosphate 3-phosphatidyltransferase, mitochondrial (PGS1); EC 2.7.8.5
6. Water + PGP(a-13:0/a-17:0) => PG(a-13:0/a-17:0) + Phosphate; catalyst: Phosphatidylglycerophosphatase and protein-tyrosine phosphatase 1 (PTPMT1)
7. PG(a-13:0/a-17:0) + CDP-DG(a-21:0/i-18:0) => Cytidine monophosphate + CL(a-13:0/a-17:0/a-21:0/i-18:0); catalyst: Cardiolipin synthase (CRLS1)

## Linked pathways
Glycolysis via Dihydroxyacetone phosphate

## Proteins
Phosphatidate cytidylyltransferase 2 (CDS2, O95674); Cardiolipin synthase (CRLS1, Q9UJA2); CDP-diacylglycerol--glycerol-3-phosphate 3-phosphatidyltransferase, mitochondrial (PGS1, Q32NB8); Glycerol-3-phosphate acyltransferase 1, mitochondrial (GPAM, Q9HCL2); Glycerol-3-phosphate dehydrogenase [NAD(+)], cytoplasmic (GPD1, P21695); Phosphatidylglycerophosphatase and protein-tyrosine phosphatase 1 (PTPMT1, Q8WUK0); 1-acyl-sn-glycerol-3-phosphate acyltransferase epsilon (AGPAT5, Q9NUQ2)

## Metabolites
Anteisoheptadecanoyl-CoA; Anteisotridecanoyl-CoA; CDP-DG(a-13:0/a-17:0); CDP-DG(a-21:0/i-18:0); CL(a-13:0/a-17:0/a-21:0/i-18:0); Coenzyme A; Cytidine monophosphate; Cytidine triphosphate; Dihydroxyacetone phosphate; Glycerol 3-phosphate; Hydrogen Ion; LPA(a-13:0/0:0); NAD; NADH; PA(a-13:0/a-17:0); PG(a-13:0/a-17:0); PGP(a-13:0/a-17:0); Phosphate; Pyrophosphate; Water

## Summary
Cardiolipin (CL) is an important component of the inner mitochondrial membrane where it constitutes about 20% of the total lipid composition. It is essential for the optimal function of numerous enzymes that are involved in mitochondrial energy metabolism. (Wikipedia) Cardiolipin biosynthesis occurs mainly in the mitochondria, but there also exists an alternative synthesis route for CDP-diacylglycerol that takes place in the endoplasmic reticulum. This second route may supplement this pathway. All membrane-localized enzymes are coloured dark green in the image. First, dihydroxyacetone phosphate (or glycerone phosphate) from glycolysis is used by the cytosolic enzyme glycerol-3-phosphate dehydrogenase [NAD(+)] to synthesize sn-glycerol 3-phosphate. Second, the mitochondrial outer membrane enzyme glycerol-3-phosphate acyltransferase esterifies an acyl-group to the sn-1 position of sn-glycerol 3-phosphate to form 1-acyl-sn-glycerol 3-phosphate (lysophosphatidic acid or LPA). Third, the enzyme 1-acyl-sn-glycerol-3-phosphate acyltransferase converts LPA into phosphatidic acid (PA or 1,2-diacyl-sn-glycerol 3-phosphate) by esterifying an acyl-group to the sn-2 position of the glycerol backbone. PA is then transferred to the inner mitochondrial membrane to continue cardiolipin synthesis. Fourth, magnesium-dependent phosphatidate cytidylyltransferase catalyzes the conversion of PA into CDP-diacylglycerol. Fifth, CDP-diacylglycerol--glycerol-3-phosphate 3-phosphatidyltransferase synthesizes phosphatidylglycerophosphate (PGP). Sixth, phosphatidylglycerophosphatase and protein-tyrosine phosphatase dephosphorylates PGP to form phosphatidylglycerol (PG). Last, cardiolipin synthase catalyzes the synthesis of cardiolipin by transferring a phosphatidyl group from a second CDP-diacylglycerol to PG. It requires a divalent metal cation cofactor. Newly synthesized cardiolipins undergo remodeling, a process carried out by the enzyme tafazzin. A mutated tafazzin gene disrupts this post-synthetic remodeling and causes Barth syndrome (BTHS), an X-linked human disease (PMID: 16973164). BTHS patients seem to lack acyl specificity and consequently, many potential cardiolipin species can exist (PMID: 16226238).

## References
PMID 16678169, PMID 21173190, PMID 22409430, PMID 18238778, PMID 16460752, PMID 24549054, PMID 7772607, PMID 14702039, PMID 17974005